Pathway: RNA polymerase - Shigella boydii Sb227 (serotype 4)
KEGG pathway sbo03020
Organism: Shigella boydii Sb227 (serotype 4) (Prokaryotes > Bacteria > Enterobacteria > Shigella)
Derived from the reference map by orthology, which does not show that the pathway is active here.
Class: Genetic Information Processing > Transcription

Genes
  rpoB (SBO_4007): RNA polymerase beta subunit [K03043; EC 2.7.7.6]
  rpoC (SBO_4008): RNA polymerase beta prime subunit [K03046; EC 2.7.7.6]
  rpoA (SBO_3289): RNA polymerase alpha subunit [K03040; EC 2.7.7.6]
  rpoZ (SBO_3728): RNA polymerase omega subunit [K03060; EC 2.7.7.6]
